Inositol phosphate metabolism in Cutibacterium acnes HL030PA1
Subsystem of AGORA2 Cutibacterium acnes HL030PA1, a genome-scale metabolic model of Cutibacterium acnes HL030PA1, version 2.01. It holds 8 reactions and 14 genes.

1. inositol 2 dehydrogenase, EC 1.1.1.18
   myo-inositol + NAD+ -> 2-Inosose + H+ + NADH  (cytosol)
   Genes: (HMPREF9601_RS04840 or WP_002516633.1 or HMPREF9601_RS04805 or HMPREF9601_RS04820) or WP_002516663.1

2. 2-Inosose dehydratase, EC 4.2.1.44
   2-Inosose -> D-2,3-Diketo 4-deoxy-epi-inositol + H2O  (cytosol)
   Genes: HMPREF9601_RS04835 or WP_002516737.1

3. D-2,3-Diketo 4-deoxy-epi-inositol dehydratase, EC 3.7.1
   D-2,3-Diketo 4-deoxy-epi-inositol + H2O -> 2-deoxy-5-keto-D-gluconic acid + H+  (cytosol)
   Genes: HMPREF9601_RS04785

4. 5-deoxy-glucuronate isomerase (EC 5.3.1.-), EC 5.3.1.30
   5-Deoxy glucuronic acid <-> 2-deoxy-5-keto-D-gluconic acid  (cytosol)
   Genes: WP_002531157.1 or HMPREF9601_RS04780

5. 2-Deoxy-5-Keto-D-gluconate kinase, EC 2.7.1.92
   ATP + 2-deoxy-5-keto-D-gluconic acid -> ADP + 6-phosphonato-5-dehydro-2-deoxy-D-gluconate(3-) + H+  (cytosol)
   Genes: HMPREF9601_RS04770 and (HMPREF9601_RS04780 or WP_002531157.1)

6. 2-Deoxy-5-keto-D-gluconate 6-phosphate aldolase, EC 4.1.2.29
   6-phosphonato-5-dehydro-2-deoxy-D-gluconate(3-) -> Dihydroxyacetone phosphate + 3-oxopropanoate  (cytosol)
   Genes: HMPREF9601_RS04775

7. D-2,3-Dikety 4-deoxy-epi-inisitol dehydratase, EC 3.7.1.22
   D-2,3-Diketo 4-deoxy-epi-inositol + H2O -> 5-Deoxy glucuronic acid + H+  (cytosol)
   Genes: HMPREF9601_RS04785 or HMPREF9601_RS04605

8. myo-Inositol-hexakisphosphate 6-phosphohydrolase
   H2O + myo-inositol hexakisphosphate(12-) <-> myo-inositol 1,3,4,5,6-pentakisphosphate(10-) + phosphate  (cytosol)
   Genes: HMPREF9601_RS10395